AAA044O16_SEED_model (joshamilton/Hamilton_acI_2017), a genome-scale metabolic model of an organism or community that the file does not name: subsystems with one or two reactions
The model file names no subsystems; reactions are grouped by the subsystem or pathway that their identifiers have in BiGG, VMH, KEGG or MetaCyc, so a group may be only a fragment of its pathway.

1. D-Xylose ketol-isomerase, EC 5.3.1.5
   Xylose <=> D-Lyxulose  (cytosol_0)
   Genes: AAA044O16_CDS_1893
2. ATP:D-xylulose 5-phosphotransferase, EC 2.7.1.17
   ATP + D-Lyxulose <=> D-Xylulose5-phosphate + ADP  (cytosol_0)
   Genes: AAA044O16_CDS_2775
Subsystem: Pentose and glucuronate interconversions

1. Butanoyl-CoA:(acceptor) 2,3-oxidoreductase, EC 1.3.99.2
   H+ + Crotonyl-CoA + NADH => NAD + Butyryl-CoA  (cytosol_0)
   Genes: AAA044O16_CDS_2063 or AAA044O16_CDS_2207
2. 6-Amino-2-oxohexanoate cyclation
   2-Oxo-6-aminocaproate => delta1-Piperideine-2-carboxylate + H+ + H2O  (cytosol_0)
   Genes: unknown gene
Subsystem: Lysine degradation

1. L-Phenylalanine carboxy-lyase, EC 4.1.1.53
   H+ + L-Phenylalanine => Phenethylamine + CO2  (cytosol_0)
   Genes: AAA044O16_CDS_2237
2. L-Phenylalanine:2-oxoglutarate aminotransferase, EC 2.6.1.58
   L-Phenylalanine + 2-Oxoglutarate <=> Phenylpyruvate + L-Glutamate  (cytosol_0)
   Genes: AAA044O16_CDS_1405 and unknown gene
Subsystem: Phenylalanine metabolism

1. 1D-myo-Inositol 3-phosphate phosphahydrolase, EC 3.1.3.25
   Inositol 3-phosphate + H2O => L-Inositol + H+ + Phosphate  (cytosol_0)
   Genes: AAA044O16_CDS_1574 or AAA044O16_CDS_2758
2. dTDPglucose 4,6-hydro-lyase, EC 4.2.1.46
   dTDPglucose => dTDP-4-oxo-6-deoxy-D-glucose + H2O  (cytosol_0)
   Genes: AAA044O16_CDS_1840
Subsystem: Streptomycin biosynthesis

1. 1-Deoxy-D-xylulose-5-phosphate pyruvate-lyase (carboxylating), EC 2.2.1.7
   Glyceraldehyde3-phosphate + H+ + Pyruvate => 1-deoxy-D-xylulose5-phosphate + CO2  (cytosol_0)
   Genes: AAA044O16_CDS_2623
2. ATP:thiamin-phosphate phosphotransferase, EC 2.7.4.16
   Thiamine phosphate + ATP <=> ADP + TPP  (cytosol_0)
   Genes: AAA044O16_CDS_2583
Subsystem: Thiamine metabolism

1. L-Glutamate racemase, EC 5.1.1.3
   L-Glutamate <=> D-Glutamate  (cytosol_0)
   Genes: AAA044O16_CDS_1881
2. UDP-N-acetylmuramate:L-alanine ligase (ADP-forming), EC 6.3.2.8
   UDP-MurNAc + ATP + L-Alanine => UDP-N-acetylmuramoyl-L-alanine + H+ + Phosphate + ADP  (cytosol_0)
   Genes: AAA044O16_CDS_1392
Subsystem: D-Glutamine and D-glutamate metabolism

1. ATP:D-fructose-6-phosphate 1-phosphotransferase, EC 2.7.1.11
   ATP + D-fructose-6-phosphate <=> ADP + D-fructose-1,6-bisphosphate  (cytosol_0)
   Genes: AAA044O16_CDS_2776
2. D-Fructose-1,6-bisphosphate D-glyceraldehyde-3-phosphate-lyase, EC 4.1.2.13
   D-fructose-1,6-bisphosphate <=> Glyceraldehyde3-phosphate + Glycerone-phosphate  (cytosol_0)
   Genes: AAA044O16_CDS_1802
Subsystem: Methane metabolism

1. L-Tyrosine:2-oxoglutarate aminotransferase, EC 2.6.1.5
   2-Oxoglutarate + L-Tyrosine <=> p-hydroxyphenylpyruvate + L-Glutamate  (cytosol_0)
   Genes: AAA044O16_CDS_1405 and unknown gene
Subsystem: Ubiquinone and other terpenoid-quinone biosynthesis

1. GTP 7,8-8,9-dihydrolase, EC 3.5.4.16
   H2O + GTP => H+ + 7,8-Dihydroneopterin 3'-triphosphate + Formate  (cytosol_0)
   Genes: AAA044O16_CDS_2109
Subsystem: superpathway of chorismate metabolism

1. L-Alanine racemase, EC 5.1.1.1
   L-Alanine <=> D-Alanine  (cytosol_0)
   Genes: AAA044O16_CDS_1665
2. D-AlanineD-Alanine ligase (ADP-forming), EC 6.3.2.4
   ATP + 2 D-Alanine => H+ + Phosphate + Ala-Ala + ADP  (cytosol_0)
   Genes: AAA044O16_CDS_2581
Subsystem: D-Alanine metabolism

1. myo-Inositol 4-phosphate phosphahydrolase, EC 3.1.3.25
   H2O + Inositol 4-phosphate => L-Inositol + H+ + Phosphate  (cytosol_0)
   Genes: AAA044O16_CDS_1574 or AAA044O16_CDS_2758
2. myo-Inositol 1-phosphate phosphahydrolase, EC 3.1.3.25
   Inositol 1-phosphate + H2O => L-Inositol + H+ + Phosphate  (cytosol_0)
   Genes: AAA044O16_CDS_1574 or AAA044O16_CDS_2758
Subsystem: Inositol phosphate metabolism

1. ATP:riboflavin 5'-phosphotransferase, EC 2.7.1.26
   ATP + Riboflavin <=> FMN + ADP  (cytosol_0)
   Genes: AAA044O16_CDS_2552 and AAA044O16_CDS_2552
2. ATP:FMN adenylyltransferase, EC 2.7.7.2
   ATP + FMN => FAD + PPi  (cytosol_0)
   Genes: AAA044O16_CDS_2552 and AAA044O16_CDS_2552
Subsystem: Riboflavin metabolism

1. Pantoate beta alanine ligase AMP forming, EC 6.3.2.1
   beta-Alanine + ATP + Pantoate => AMP + PAN + PPi  (cytosol_0)
   Genes: AAA044O16_CDS_2105
2. 3-Oxopropanoate:NAD+ oxidoreductase (decarboxylating,, EC 1.2.1.18
   NAD + CoA + 3-Oxopropanoate <=> CO2 + NADH + Acetyl-CoA  (cytosol_0)
   Genes: AAA044O16_CDS_1578
Subsystem: beta-Alanine metabolism

1. (S)-3-Hydroxy-3-methylglutaryl-CoA acetoacetate-lyase, EC 4.1.3.4
   HMG-CoA <=> Acetoacetate + Acetyl-CoA  (cytosol_0)
   Genes: AAA044O16_CDS_2006
2. 3 Hydroxybutanoate NAD oxidoreductase, EC 1.1.1.30
   NAD + (R)-3-Hydroxybutanoate <=> H+ + NADH + Acetoacetate  (cytosol_0)
   Genes: AAA044O16_CDS_2341
Subsystem: Synthesis and degradation of ketone bodies

1. Glycerol:NAD+ oxidoreductase, EC 1.1.1.1
   NAD + Glycerol <=> H+ + NADH + D-Glyceraldehyde  (cytosol_0)
   Genes: AAA044O16_CDS_1519 or AAA044O16_CDS_2603
2. D-Glyceraldehyde:NAD+ oxidoreductase, EC 1.2.1.3
   H2O + NAD + D-Glyceraldehyde => 2 H+ + NADH + Glycerate  (cytosol_0)
   Genes: AAA044O16_CDS_1623 or AAA044O16_CDS_1925 or AAA044O16_CDS_1624 or AAA044O16_CDS_2078
Subsystem: Glycerolipid metabolism

1. Acetoacetate:CoA ligase (AMP-forming), EC 6.2.1.16
   H+ + ATP + Acetoacetate + CoA => AMP + PPi + Acetoacetyl-CoA  (cytosol_0)
   Genes: AAA044O16_CDS_2334 or ((AAA044O16_CDS_2043 or AAA044O16_CDS_2635 or AAA044O16_CDS_2010) and unknown gene)
Subsystem: Butanoate metabolism

1. GGTT, EC 2.5.1.81
   Isopentenyldiphosphate + Geranylgeranyl diphosphate => pendp + PPi  (cytosol_0)
   Genes: AAA044O16_CDS_2380
Subsystem: ophiobolin F biosynthesis

1. membrane alanyl aminopeptidase, EC 3.4.13.3
   H2O + Cys-Gly <=> L-Cysteine + Glycine  (cytosol_0)
   Genes: AAA044O16_CDS_1601 or AAA044O16_CDS_1685 or AAA044O16_CDS_2666
Subsystem: Glutathione metabolism

1. D-Fructose 6-phosphate:D-glyceraldehyde-3-phosphate glycolaldehyde, EC 2.2.1.1
   Glyceraldehyde3-phosphate + D-fructose-6-phosphate <=> D-Erythrose4-phosphate + D-Xylulose5-phosphate  (cytosol_0)
   Genes: AAA044O16_CDS_1446
2. Sedoheptulose 1,7-bisphosphate D-glyceraldehyde-3-phosphate-lyase, EC 4.1.2.13
   Sedoheptulose 1,7-bisphosphate <=> D-Erythrose4-phosphate + Glycerone-phosphate  (cytosol_0)
   Genes: AAA044O16_CDS_1802
Subsystem: Carbon fixation in photosynthetic organisms

1. L-Tyrosine carboxy-lyase, EC 4.1.1.28
   H+ + L-Tyrosine => Tyramine + CO2  (cytosol_0)
   Genes: AAA044O16_CDS_2237
Subsystem: Tyrosine metabolism

1. ATP synthase (four protons for one ATP), EC 3.6.3.14
   4 H+ [extracellular_0] + Phosphate [cytosol_0] + ADP [cytosol_0] <=> ATP [cytosol_0] + 3 H+ [cytosol_0] + H2O [cytosol_0]
   Genes: unknown genes and AAA044O16_CDS_1910 and AAA044O16_CDS_1917 and AAA044O16_CDS_1916 and AAA044O16_CDS_1915 and unknown gene and AAA044O16_CDS_1918
Subsystem: ATP biosynthesis

1. ATP:Sedoheptulose 7-phosphate 1-phosphotransferase, EC 2.7.1.11
   Sedoheptulose7-phosphate + ATP <=> ADP + Sedoheptulose 1,7-bisphosphate  (cytosol_0)
   Genes: AAA044O16_CDS_2776
Subsystem: sedoheptulose bisphosphate bypass

1. ATP:D-tagatose-6-phosphate 1-phosphotransferase, EC 2.7.1.145
   ATP + D-Tagatose 6-phosphate <=> ADP + D-Tagatose 1,6-biphosphate  (cytosol_0)
   Genes: AAA044O16_CDS_2776
2. UDPglucose 4-epimerase, EC 5.1.3.2
   UDP-glucose <=> UDP-galactose  (cytosol_0)
   Genes: AAA044O16_CDS_1820 or AAA044O16_CDS_1830
Subsystem: Galactose metabolism

1. fatty-acid--CoA ligase (octadecanoate), EC 6.2.1.3
   ocdca + H+ + ATP + CoA => AMP + PPi + strcoa  (cytosol_0)
   Genes: AAA044O16_CDS_2043 or AAA044O16_CDS_2635 or AAA044O16_CDS_2010
2. fatty-acid--CoA ligase (tetradecanoate), EC 6.2.1.3
   H+ + ATP + Myristic acid + CoA => Myristoyl-CoA + AMP + PPi  (cytosol_0)
   Genes: AAA044O16_CDS_2043 or AAA044O16_CDS_2635 or AAA044O16_CDS_2010
Subsystem: long-chain fatty acid activation

1. (S)-3-Hydroxybutanoyl-CoA hydro-lyase, EC 4.2.1.17
   (S)-3-Hydroxybutyryl-CoA <=> Crotonyl-CoA + H2O  (cytosol_0)
   Genes: AAA044O16_CDS_2648 or AAA044O16_CDS_622 or AAA044O16_CDS_2007
2. Acetyl-CoA:acetyl-CoA C-acetyltransferase, EC 2.3.1.16
   2 Acetyl-CoA <=> CoA + Acetoacetyl-CoA  (cytosol_0)
   Genes: AAA044O16_CDS_2625
Subsystem: Fatty Acid Degradation

1. NADH dehydrogenase (ubiquinone-8 ), EC 1.6.5.3
   H+ + Ubiquinone-8 + NADH => Ubiquinol-8 + NAD  (cytosol_0)
   Genes: AAA044O16_CDS_2239
2. succinate dehydrogenase (irreversible), EC 1.3.99.1
   Succinate + Ubiquinone-8 <=> Ubiquinol-8 + Fumarate  (cytosol_0)
   Genes: (AAA044O16_CDS_2499 and AAA044O16_CDS_2498) or unknown genes and AAA044O16_CDS_2074) or AAA044O16_CDS_2498
Subsystem: aerobic respiration I (cytochrome c)

1. hydrogen-peroxide:hydrogen-peroxide oxidoreductase, EC 1.11.1.6
   2 H2O2 => 2 H2O + O2  (cytosol_0)
   Genes: AAA044O16_CDS_1962
2. 10-Formyltetrahydrofolate amidohydrolase, EC 3.5.1.10
   10-Formyltetrahydrofolate + H2O => H+ + Tetrahydrofolate + Formate  (cytosol_0)
   Genes: AAA044O16_CDS_2213
Subsystem: Glyoxylate and dicarboxylate metabolism

1. Carbonic acid hydro-lyase, EC 4.2.1.1
   H+ + H2CO3 <=> H2O + CO2  (cytosol_0)
   Genes: AAA044O16_CDS_2241
2. carbamate hydro-lyase, EC 4.2.1.104
   2 H+ + Carbamate <=> NH3 + CO2  (cytosol_0)
   Genes: unknown gene
Subsystem: Nitrogen metabolism

1. dihydoorotic acid dehydrogenase (quinone8), EC 1.3.3.1
   Ubiquinone-8 + S-Dihydroorotate => Ubiquinol-8 + Orotate  (cytosol_0)
   Genes: AAA044O16_CDS_1540 and AAA044O16_CDS_1539
Subsystem: superpathway of histidine, purine, and pyrimidine biosynthesis

1. UDP-N-acetylglucosamine:undecaprenylphosphate N-acetylglucosamine -1-phosphate transferase, EC 2.7.8.33
   UDP-N-acetylglucosamine + Undecaprenylphosphate <=> UMP + Undecaprenyl diphospho N-acetyl-glucosamine  (cytosol_0)
   Genes: AAA044O16_CDS_1908 or AAA044O16_CDS_1817
Subsystem: enterobacterial common antigen biosynthesis

1. Succinate:(acceptor) oxidoreductase, EC 1.3.99.1
   FADH2 + Fumarate => Succinate + FAD  (cytosol_0)
   Genes: (AAA044O16_CDS_2499 and unknown gene and AAA044O16_CDS_2498) or AAA044O16_CDS_2074
Subsystem: Carbon fixation pathways in prokaryotes

1. Pyrophosphate phosphohydrolase, EC 3.6.1.1
   H2O + PPi => 2 H+ + 2 Phosphate  (cytosol_0)
   Genes: AAA044O16_CDS_1587
Subsystem: (aminomethyl)phosphonate degradation

1. L-2-amino-3-oxobutanoate decarboxylation (spontaneous)
   L-2-Amino-acetoacetate + H+ => Aminoacetone + CO2  (cytosol_0)
   Genes: unknown gene
Subsystem: aminopropanol phosphate biosynthesis II

1. 2-Aminoadipate 6-semialdehyde, EC 1.4.1.18
   2-Aminoadipate 6-semialdehyde => delta1-Piperideine-6-L-carboxylate + H+ + H2O  (cytosol_0)
   Genes: unknown gene
Subsystem: Tropane, piperidine and pyridine alkaloid biosynthesis